OptFlux repository model iSS884: Cysteine and methionine metabolism
Organism: an organism that the file does not name
31 reactions and 30 genes.

1. 3-sulfolactate:NAD+ oxidoreductase (r50)
   3-Sulfopyruvate_C3H4O6S + H+_H + NADH_C21H29N7O14P2 ⇌ 3-Sulfolactate_C3H6O6S + NAD+_C21H28N7O14P2  (cytosol)

2. L-serine hydro-lyase (adding hydrogen sulfide, L-cysteine-forming) (r910)
   Hydrogen sulfide_H2S + L-Serine_C3H7NO3 → L-Cysteine_C3H7NO2S + H2O_H2O  (cytosol)
   Genes: PICST_77227

3. L-Cysteine:oxygen oxidoreductase (r110)
   L-Cysteine_C3H7NO2S + Oxygen_O2 → 3-Sulfino-L-alanine_C3H7NO4S  (cytosol)
   Genes: PICST_43654

4. 3-Sulfino-L-alanine:2-oxoglutarate aminotransferase (r521)
   3-Sulfino-L-alanine_C3H7NO4S + 2-Oxoglutarate_C5H6O5 ⇌ 3-Sulfinylpyruvate_C3H4O5S + L-Glutamate_C5H9NO4  (cytosol)
   Genes: PICST_66059 or PICST_80440

5. aromatic-amino-acid transaminase (r536)
   L-Glutamate_C5H9NO4 + 4-Methylthio-2-oxobutanoic acid_C5H8O3S → L-Methionine_C5H11NO2S + 2-Oxoglutarate_C5H6O5  (cytosol)
   Genes: (PICST_66767 or PICST_28702) or PICST_34099

6. ATP:L-methionine S-adenosyltransferase (r512)
   H2O_H2O + L-Methionine_C5H11NO2S + ATP_C10H16N5O13P3 → S-Adenosyl-L-methionine_C15H22N6O5S + Orthophosphate_H3PO4 + Diphosphate_P2H4O7  (cytosol)
   Genes: PICST_65158

7. S-Adenosyl-L-methionine:L-homocysteine S-methyltransferase (r297)
   S-Adenosyl-L-methionine_C15H22N6O5S + L-Homocysteine_C4H9NO2S → S-Adenosyl-L-homocysteine_C14H20N6O5S + L-Methionine_C5H11NO2S  (cytosol)
   Genes: PICST_30270

8. S-Adenosyl-L-homocysteine hydrolase (r779)
   H2O_H2O + S-Adenosyl-L-homocysteine_C14H20N6O5S → L-Homocysteine_C4H9NO2S + Adenosine_C10H13N5O4  (cytosol)
   Genes: PICST_76463

9. 5-Methyltetrahydrofolate:L-homocysteine S-methyltransferase (r301)
   L-Homocysteine_C4H9NO2S + 5-Methyltetrahydrofolate_C20H25N7O6 → L-Methionine_C5H11NO2S + Tetrahydrofolate_C19H23N7O6  (cytosol)

10. S-adenosyl-L-methionine carboxy-lyase (r865)
   S-Adenosyl-L-methionine_C15H22N6O5S + H+_H → S-Adenosylmethioninamine_C14H23N6O3S + CO2_CO2  (cytosol)
   Genes: PICST_85160

11. S-adenosylmethioninamine:putrescine 3-aminopropyltransferase (r497)
   Putrescine_C4H12N2 + S-Adenosylmethioninamine_C14H23N6O3S → 5'-Methylthioadenosine_C11H15N5O3S + Spermidine_C7H19N3  (cytosol)
   Genes: PICST_40259 and PICST_84352

12. Methylthioadenosine methylthioribohydrolase (r778)
   H2O_H2O + 5'-Methylthioadenosine_C11H15N5O3S → 5-Methylthio-D-ribose_C6H12O4S + Adenine_C5H5N5  (cytosol)

13. ATP:S5-methyl-5-thio-D-ribose 1-phosphotransferase (r553)
   5-Methylthio-D-ribose_C6H12O4S + ATP_C10H16N5O13P3 ⇌ S-Methyl-5-thio-D-ribose 1-phosphate_C6H13O7PS + ADP_C10H15N5O10P2  (cytosol)

14. 5-Methylthio-5-deoxy-D-ribose-1-phosphate ketol-isomerase (r978)
   S-Methyl-5-thio-D-ribose 1-phosphate_C6H13O7PS → S-Methyl-5-thio-D-ribulose 1-phosphate_C6H13O7PS  (cytosol)
   Genes: PICST_40776

15. S-Methyl-5-thio-D-ribulose-1-phosphate hydro-lyase (r887)
   S-Methyl-5-thio-D-ribulose 1-phosphate_C6H13O7PS → H2O_H2O + 2,3-Diketo-5-methylthiopentyl-1-phosphate_C6H11O6PS  (cytosol)
   Genes: PICST_89976

16. 5-(methylthio)-2,3-dioxopentyl-phosphate phosphohydrolase (isomerizing) (r742)
   H2O_H2O + 2,3-Diketo-5-methylthiopentyl-1-phosphate_C6H11O6PS → Orthophosphate_H3PO4 + 1,2-Dihydroxy-5-(methylthio)pent-1-en-3-one_C6H10O3S  (cytosol)
   Genes: PICST_44113

17. 1,2-dihydroxy-5-(methylthio)pent-1-en-3-one:oxygen oxidoreductase (r113)
   Oxygen_O2 + 1,2-Dihydroxy-5-(methylthio)pent-1-en-3-one_C6H10O3S → Formate_CH2O2 + 4-Methylthio-2-oxobutanoic acid_C5H8O3S  (cytosol)
   Genes: PICST_37619

18. L-cystathionine cysteine-lyase (deaminating; 2-oxobutanoate-forming) (r962)
   H2O_H2O + L-Cystathionine_C7H14N2O4S ⇌ L-Cysteine_C3H7NO2S + NH3_NH3 + 2-Oxobutanoate_C4H6O3  (cytosol)
   Genes: PICST_77247

19. O-Acetyl-L-homoserine succinate-lyase (adding cysteine) (r509)
   L-Cysteine_C3H7NO2S + O-Acetyl-L-homoserine_C6H11NO4 → Acetate_C2H4O2 + L-Cystathionine_C7H14N2O4S  (cytosol)
   Genes: PICST_36608 or PICST_59680

20. L-cystathionine L-homocysteine-lyase (deaminating; pyruvate-forming) (r965)
   H2O_H2O + L-Cystathionine_C7H14N2O4S → Pyruvate_C3H4O3 + NH3_NH3 + L-Homocysteine_C4H9NO2S  (cytosol)
   Genes: PICST_54505

21. non-enzymatic (r1085)
   3-Sulfinylpyruvate_C3H4O5S + H2O_H2O → Pyruvate_C3H4O3 + Sulfite_H2SO3  (cytosol)

22. S-adenosylmethioninamine:spermidine 3-aminopropyltransferase (r499)
   S-Adenosylmethioninamine_C14H23N6O3S + Spermidine_C7H19N3 → 5'-Methylthioadenosine_C11H15N5O3S + Spermine_C10H26N4  (cytosol)
   Genes: PICST_40259 or PICST_84352

23. Acetyl-CoA:L-serine O-acetyltransferase (r390)
   L-Serine_C3H7NO3 + Acetyl-CoA_C23H38N7O17P3S → O-Acetyl-L-serine_C5H9NO4 + CoA_C21H36N7O16P3S  (cytosol)

24. O3-acetyl-L-serine:hydrogen-sulfide (r507)
   Hydrogen sulfide_H2S + O-Acetyl-L-serine_C5H9NO4 → L-Cysteine_C3H7NO2S + Acetate_C2H4O2  (cytosol)
   Genes: PICST_30734M or PICST_59891

25. Acetyl-CoA:L-homoserine O-acetyltransferase (r392)
   L-Homoserine_C4H9NO3 + Acetyl-CoA_C23H38N7O17P3S ⇌ O-Acetyl-L-homoserine_C6H11NO4 + CoA_C21H36N7O16P3S  (mitochondria)
   Genes: PICST_30795 or PICST_76901

26. ATP:L-aspartate 4-phosphotransferase (r600)
   L-Aspartate_C4H7NO4 + ATP_C10H16N5O13P3 → ADP_C10H15N5O10P2 + 4-Phospho-L-aspartate_C4H8NO7P  (cytosol)
   Genes: PICST_69242

27. L-Aspartate-4-semialdehyde:NADP+ oxidoreductase (phosphorylating) (r153)
   NADPH_C21H30N7O17P3 + 4-Phospho-L-aspartate_C4H8NO7P + H+_H → Orthophosphate_H3PO4 + NADP+_C21H29N7O17P3 + L-Aspartate 4-semialdehyde_C4H7NO3  (cytosol)
   Genes: PICST_89195

28. L-Homoserine:NAD+ oxidoreductase (r51)
   L-Aspartate 4-semialdehyde_C4H7NO3 + H+_H + NADH_C21H29N7O14P2 → L-Homoserine_C4H9NO3 + NAD+_C21H28N7O14P2  (cytosol)
   Genes: PICST_57619

29. Acetyl-CoA:L-homoserine O-acetyltransferase (r391)
   L-Homoserine_C4H9NO3 + Acetyl-CoA_C23H38N7O17P3S → CoA_C21H36N7O16P3S + O-Acetyl-L-homoserine_C6H11NO4  (cytosol)
   Genes: PICST_30795 or PICST_76901

30. O-acetyl-L-homoserine:hydrogen sulfide (r510)
   Hydrogen sulfide_H2S + O-Acetyl-L-homoserine_C6H11NO4 → Acetate_C2H4O2 + L-Homocysteine_C4H9NO2S  (cytosol)
   Genes: PICST_31162

31. O3-acetyl-L-serine:hydrogen-sulfide (r508)
   Hydrogen sulfide_H2S + O-Acetyl-L-serine_C5H9NO4 → L-Cysteine_C3H7NO2S + Acetate_C2H4O2  (mitochondria)
   Genes: PICST_30734 or PICST_59891